Purine and Pyrimidine Biosynthesis in Vibrio cholerae O1 biovar El Tor str. N16961
Subsystem of No description (dengxiao01/model_contorl), a genome-scale metabolic model of Vibrio cholerae O1 biovar El Tor str. N16961. It holds 15 reactions and 14 genes.
The model file names no subsystems; reactions are grouped by the subsystem or pathway that their identifiers have in BiGG, VMH, KEGG or MetaCyc, so a group may be only a fragment of its pathway.

reaction | equation | compartment | EC | gene rule | PMID
mnxr166374 | N(2)-formyl-N(1)-(5-phospho-beta-D-ribosyl)glycinamide + H(+) + ADP + phosphate <-> N(1)-(5-phospho-beta-D-ribosyl)glycinamide + formate + ATP | generic compartment 1 | 2.1.2.-, 6.3.1.21 | purT;VC_1228 | -
mnxr188145 | GMP + 2 H(+) + NADPH <-> IMP + NADP(+) + NH4(+) | generic compartment 1 | 1.6.6.8, 1.7.1.7 | guaC;VC_A0197 | -
mnxr188247 | IMP + H2O <-> 5-formamido-1-(5-phospho-D-ribosyl)imidazole-4-carboxamide | generic compartment 1 | 2.1.2.3, 3.5.4.10 | purH;VC_0276 | -
mnxr190625 | (6S)-10-formyltetrahydrofolate + 5-amino-1-(5-phospho-beta-D-ribosyl)imidazole-4-carboxamide <-> (6S)-5,6,7,8-tetrahydrofolate + 5-formamido-1-(5-phospho-D-ribosyl)imidazole-4-carboxamide | generic compartment 1 | 2.1.2.3 | purH;VC_0276 | -
mnxr192666 | IMP + GTP + L-aspartate + 2 H(+) <-> GDP + N6-(1,2-Dicarboxyethyl)-AMP + phosphate | generic compartment 1 | 6.3.4.4 | purA;VC_2602 | -
mnxr188594 | orotidine 5'-phosphate + H(+) <-> UMP + CO2 | generic compartment 1 | 4.1.1.23 | pyrF;VC_1911 | -
mnxr188600 | orotidine 5'-phosphate + diphosphate <-> 5-phospho-alpha-D-ribose 1-diphosphate + orotate | generic compartment 1 | 2.4.2.10 | pyrE;VC_0211 | -
mnxr192558 | L-aspartate + carbamoyl phosphate <-> H(+) + N-carbamoyl-L-aspartate + phosphate | generic compartment 1 | 2.1.3.2 | pyrB;VC_2510 | -
mnxr97428 | H(+) + N-carbamoyl-L-aspartate <-> (S)-dihydroorotate + H2O | generic compartment 1 | 3.5.2.3 | pyrC;VC_A0925 | -
mnxr108734 | 2-formamido-N(1)-(5-O-phospho-beta-D-ribosyl)acetamidine + ATP <-> 5-amino-1-(5-phospho-beta-D-ribosyl)imidazole + H(+) + ADP + phosphate | generic compartment 1 | 6.3.3.1 | purM;VC_2226 | -
mnxr111053 | 5-amino-1-(5-phospho-beta-D-ribosyl)imidazole + ATP + hydrogencarbonate <-> 2 H(+) + ADP + 5-carboxyamino-1-(5-phospho-D-ribosyl)imidazole + phosphate | generic compartment 1 | 6.3.4.18 | purK;VC_0051 | -
mnxr95645 | H(+) + 5-carboxyamino-1-(5-phospho-D-ribosyl)imidazole <-> 5-amino-1-(5-phospho-D-ribosyl)imidazole-4-carboxylate | generic compartment 1 | 5.4.99.18 | purE;VC_0052 | -
mnxr165854 | N(2)-formyl-N(1)-(5-phospho-beta-D-ribosyl)glycinamide + L-glutamine + ATP + H2O <-> 2-formamido-N(1)-(5-O-phospho-beta-D-ribosyl)acetamidine + H(+) + ADP + L-glutamate + phosphate | generic compartment 1 | 6.3.5.3 | purL;VC_0869 | -
mnxr188149 | GMP + diphosphate + 2 H(+) + AMP + L-glutamate <-> XMP + L-glutamine + ATP + H2O | generic compartment 1 | 6.3.5.2 | guaA;VC_0768 | -
mnxr190850 | UTP + L-glutamine + ATP + H2O <-> CTP + 2 H(+) + ADP + L-glutamate + phosphate | generic compartment 1 | 6.3.4.2 | pyrG;VC_2448 | -

Genes: purM;VC_2226, purK;VC_0051, purL;VC_0869, purT;VC_1228, guaC;VC_A0197, guaA;VC_0768, purH;VC_0276, pyrF;VC_1911, pyrE;VC_0211, pyrG;VC_2448, pyrB;VC_2510, purA;VC_2602, purE;VC_0052, pyrC;VC_A0925